A KEGG organism pathway
Organism: Vibrio parahaemolyticus RIMD 2210633 (Prokaryotes > Bacteria > other Gammaproteobacteria > Vibrio)
Projected from a reference pathway through KEGG orthologs, so not all of it need apply to this organism.

Reaction sequence 1:
1. Sedoheptulose 7-phosphate <=> D-glycero-beta-D-manno-Heptose 7-phosphate (R05645, EC 5.3.1.28). Catalysed by D-sedoheptulose 7-phosphate isomerase: VP2288.
2. D-glycero-beta-D-manno-Heptose 7-phosphate => D-glycero-beta-D-manno-Heptose 1,7-bisphosphate. ATP + D-glycero-beta-D-manno-Heptose 7-phosphate <=> ADP + D-glycero-beta-D-manno-Heptose 1,7-bisphosphate (R05646, EC 2.7.1.167). Catalysed by D-beta-D-heptose 7-phosphate kinase / D-beta-D-heptose 1-phosphate adenosyltransferase: VP0424.
3. D-glycero-beta-D-manno-Heptose 1,7-bisphosphate => D-glycero-beta-D-manno-Heptose 1-phosphate. D-glycero-beta-D-manno-Heptose 1,7-bisphosphate + H2O <=> D-glycero-beta-D-manno-Heptose 1-phosphate + Orthophosphate (R05647, EC 3.1.3.82). Catalysed by D-glycero-D-manno-heptose 1,7-bisphosphate phosphatase: VP0708.
4. D-glycero-beta-D-manno-Heptose 1-phosphate => ADP-D-glycero-beta-D-manno-heptose. ATP + D-glycero-beta-D-manno-Heptose 1-phosphate <=> Diphosphate + ADP-D-glycero-beta-D-manno-heptose (R05644, EC 2.7.7.70). Catalysed by D-beta-D-heptose 7-phosphate kinase / D-beta-D-heptose 1-phosphate adenosyltransferase: VP0424.
5. ADP-D-glycero-beta-D-manno-heptose <=> ADP-L-glycero-beta-D-manno-heptose (R05176, EC 5.1.3.20). Catalysed by ADP-L-glycero-D-manno-heptose 6-epimerase: VP0214.

Reaction sequence 2:
1. D-Glucose 1-phosphate => dTDP-glucose. dTTP + D-Glucose 1-phosphate <=> Diphosphate + dTDP-glucose (R02328, EC 2.7.7.24). Catalysed by glucose-1-phosphate thymidylyltransferase: VP0223.
2. dTDP-glucose => dTDP-4-oxo-6-deoxy-D-glucose. dTDP-glucose <=> dTDP-4-oxo-6-deoxy-D-glucose + H2O (R06513, EC 4.2.1.46). Catalysed by dTDP-glucose 4,6-dehydratase: dTDP-glucose 4 (VP0222).
3. dTDP-4-oxo-6-deoxy-D-glucose <=> dTDP-4-dehydro-beta-L-rhamnose (R06514, EC 5.1.3.13). Catalysed by dTDP-4-dehydrorhamnose 3,5-epimerase: dTDP-4-dehydrorhamnose 3 (VP0229).
4. dTDP-4-dehydro-beta-L-rhamnose => dTDP-L-rhamnose. dTDP-L-rhamnose + NADP+ <=> dTDP-4-dehydro-beta-L-rhamnose + NADPH + H+ (R02777, EC 1.1.1.133). Catalysed by dTDP-4-dehydrorhamnose reductase: dTDP-4-dehydrorhamnose reductase (VP0224).

Reaction sequence 3 (genes listed for only part of it):
1. UDP-N-acetyl-alpha-D-glucosamine => UDP-2-acetamido-2,6-dideoxy-beta-L-arabino-hexos-4-ulose. UDP-N-acetyl-alpha-D-glucosamine <=> UDP-2-acetamido-2,6-dideoxy-beta-L-arabino-hexos-4-ulose + H2O (R09697, EC 4.2.1.115). Catalysed by UDP-N-acetylglucosamine 4,6-dehydratase: VP0197.
2. UDP-2-acetamido-2,6-dideoxy-beta-L-arabino-hexos-4-ulose => UDP-4-amino-4,6-dideoxy-N-acetyl-beta-L-idosamine. UDP-2-acetamido-2,6-dideoxy-beta-L-arabino-hexos-4-ulose + L-Glutamate <=> UDP-4-amino-4,6-dideoxy-N-acetyl-beta-L-idosamine + 2-Oxoglutarate (R12606, EC 2.6.1.-). Catalysed by UDP-4-amino-4,6-dideoxy-N-acetyl-beta-L-idosamine transaminase / UDP-N-acetylbacillosamine transaminase: VP0198.
3. UDP-4-amino-4,6-dideoxy-N-acetyl-beta-L-idosamine => UDP-2,4-diacetamido-2,4,6-trideoxy-beta-L-idose. UDP-4-amino-4,6-dideoxy-N-acetyl-beta-L-idosamine + Acetyl-CoA <=> UDP-2,4-diacetamido-2,4,6-trideoxy-beta-L-idose + CoA (R12561, EC 2.3.1.-). Catalysed by UDP-4-amino-4,6-dideoxy-N-acetyl-beta-L-idosamine acetyltransferase: VP0201.
4. UDP-2,4-diacetamido-2,4,6-trideoxy-beta-L-idose <=> UDP-2,4-diacetamido-2,4,6-trideoxy-beta-L-gulose (R12563, EC 5.1.3.-). Catalysed by UDP-2,4-diacetamido-2,4,6-trideoxy-beta-L-idose 2-epimerase: VP0199.
5. UDP-2,4-diacetamido-2,4,6-trideoxy-beta-L-gulose => 2,4-Diacetamido-2,4,6-trideoxy-beta-L-gulose. UDP-2,4-diacetamido-2,4,6-trideoxy-beta-L-gulose + H2O <=> 2,4-Diacetamido-2,4,6-trideoxy-beta-L-gulose + UDP (R12564, EC 3.6.1.-). Catalysed by UDP-2,4-diacetamido-2,4,6-trideoxy-beta-L-gulopyranose hydrolase / UDP-2-acetamido-4-(D-alanylamino)-2,4,6-trideoxy-alpha-D-mannopyranose hydrolase: VP0202.
6. 2,4-Diacetamido-2,4,6-trideoxy-beta-L-gulose => 5,7-Diacetamido-3,5,7,9-tetradeoxy-L-glycero-D-galacto-non-2-ulosonic acid. 2,4-Diacetamido-2,4,6-trideoxy-beta-L-gulose + Phosphoenolpyruvate + H2O <=> 5,7-Diacetamido-3,5,7,9-tetradeoxy-L-glycero-D-galacto-non-2-ulosonic acid + Orthophosphate (R12565, EC 2.5.1.-). Catalysed by 2,4-diacetamido-2,4,6-trideoxy-beta-L-gulose transferase: VP0200.
7. 5,7-Diacetamido-3,5,7,9-tetradeoxy-L-glycero-D-galacto-non-2-ulosonic acid => CMP-5,7-diacetamido-3,5,7,9-tetradeoxy-L-glycero-D-galacto-non-2-ulosonic acid. Reaction R12568. No gene is listed for this step.

Reaction sequence 4 (genes listed for only part of it):
1. D-Ribulose 5-phosphate <=> D-Arabinose 5-phosphate. D-Arabinose 5-phosphate <=> D-Ribulose 5-phosphate (R01530, EC 5.3.1.13). Catalysed by arabinose-5-phosphate isomerase: VP2666.
2. D-Arabinose 5-phosphate => 3-Deoxy-D-manno-octulosonate 8-phosphate. 3-Deoxy-D-manno-octulosonate 8-phosphate + Orthophosphate <=> Phosphoenolpyruvate + D-Arabinose 5-phosphate + H2O (R03254, EC 2.5.1.55). Catalysed by 2-dehydro-3-deoxyphosphooctonate aldolase (KDO 8-P synthase): VP0747.
3. 3-Deoxy-D-manno-octulosonate 8-phosphate => 3-Deoxy-D-manno-octulosonate. Reaction R03350. No gene is listed for this step.
4. 3-Deoxy-D-manno-octulosonate => CMP-3-deoxy-D-manno-octulosonate. CTP + 3-Deoxy-D-manno-octulosonate <=> Diphosphate + CMP-3-deoxy-D-manno-octulosonate (R03351, EC 2.7.7.38). Catalysed by 3-deoxy-manno-octulosonate cytidylyltransferase (CMP-KDO synthetase): VP0984.

Reaction sequence 5 (genes listed for only part of it):
1. Sedoheptulose 7-phosphate <=> D-glycero-alpha-D-manno-Heptose 7-phosphate (R09769, EC 5.3.1.28). Catalysed by D-sedoheptulose 7-phosphate isomerase: VP2288.
2. D-glycero-alpha-D-manno-Heptose 7-phosphate => D-glycero-alpha-D-manno-Heptose 1,7-bisphosphate. Reaction R09770. No gene is listed for this step.
3. D-glycero-alpha-D-manno-Heptose 1,7-bisphosphate => D-glycero-alpha-D-manno-Heptose 1-phosphate. D-glycero-alpha-D-manno-Heptose 1,7-bisphosphate + H2O <=> D-glycero-alpha-D-manno-Heptose 1-phosphate + Orthophosphate (R09771, EC 3.1.3.83). Catalysed by D-glycero-D-manno-heptose 1,7-bisphosphate phosphatase: VP0708.
4. D-glycero-alpha-D-manno-Heptose 1-phosphate => GDP-D-glycero-alpha-D-manno-heptose. Reaction R09772. No gene is listed for this step.

Further reactions:
UDP-N-acetyl-alpha-D-glucosamine => UDP-2-acetamido-4-dehydro-2,6-dideoxyglucose. UDP-N-acetyl-alpha-D-glucosamine <=> UDP-2-acetamido-4-dehydro-2,6-dideoxyglucose + H2O (R10266, EC 4.2.1.135). Catalysed by UDP-N-acetylglucosamine 4,6-dehydratase: VP0235; UDP-N-acetylglucosamine 4,6-dehydratase: VP0197.
UDP-2-acetamido-4-dehydro-2,6-dideoxyglucose => UDP-2-acetamido-4-amino-2,4,6-trideoxy-alpha-D-glucose. UDP-2-acetamido-4-amino-2,4,6-trideoxy-alpha-D-glucose + 2-Oxoglutarate <=> UDP-2-acetamido-4-dehydro-2,6-dideoxyglucose + L-Glutamate (R04529, EC 2.6.1.34). Catalysed by UDP-4-amino-4,6-dideoxy-N-acetyl-beta-L-idosamine transaminase / UDP-N-acetylbacillosamine transaminase: VP0198.
UDP-2-acetamido-4-(D-alanylamino)-2,4,6-trideoxy-alpha-D-mannopyranose => 2-Acetamido-4-(D-alanylamino)-2,4,6-trideoxy-D-mannopyranose. UDP-2-acetamido-4-(D-alanylamino)-2,4,6-trideoxy-alpha-D-mannopyranose + H2O <=> 2-Acetamido-4-(D-alanylamino)-2,4,6-trideoxy-D-mannopyranose + UDP (R12559, EC 3.6.1.-). Catalysed by UDP-2,4-diacetamido-2,4,6-trideoxy-beta-L-gulopyranose hydrolase / UDP-2-acetamido-4-(D-alanylamino)-2,4,6-trideoxy-alpha-D-mannopyranose hydrolase: VP0202.
UDP-glucose => UDP-glucuronate. UDP-glucose + H2O + 2 NAD+ <=> UDP-glucuronate + 2 NADH + 2 H+ (R00286, EC 1.1.1.22). Catalysed by UDPglucose 6-dehydrogenase: VP0236.
D-Glucose 1-phosphate <=> UDP-glucose. UTP + D-Glucose 1-phosphate <=> Diphosphate + UDP-glucose (R00289, EC 2.7.7.9). Catalysed by UTP--glucose-1-phosphate uridylyltransferase: VP0237, VP2711.
N-Acetyl-alpha-D-glucosamine 1-phosphate => UDP-N-acetyl-alpha-D-glucosamine. UTP + N-Acetyl-alpha-D-glucosamine 1-phosphate <=> Diphosphate + UDP-N-acetyl-alpha-D-glucosamine (R00416, EC 2.7.7.23). Catalysed by bifunctional UDP-N-acetylglucosamine pyrophosphorylase / glucosamine-1-phosphate N-acetyltransferase: VP3067.

This pathway is O-Antigen nucleotide sugar biosynthesis - Vibrio parahaemolyticus RIMD 2210633.
KEGG pathway vpa00541
Class: Metabolism > Glycan biosynthesis and metabolism

Modules complete in this genome:
ADP-LDmanHep biosynthesis, sedoheptulose-7P => ADP-LDmanHep (M00064)
dTDP-L-Rha biosynthesis, Glc-1P => dTDP-L-Rha (M00793)
